HOT1A3_BlastKOALA_KEGG_gapfill_model_SEED_model (wosnat/HOT1A3-model): Cyanoamino acid metabolism
Organism: an organism or community that the file does not name
4 reactions and 6 genes.
The model file names no subsystems; reactions are grouped by the subsystem or pathway that their identifiers have in BiGG, VMH, KEGG or MetaCyc, so a group may be only a fragment of its pathway.

reaction | equation | compartment | EC | gene rule | PMID
gamma-Glutamyl-beta-aminopropiononitrile amidohydrolase | L-Glutamate + 3-Aminopropiononitrile <=> H2O + gamma-Glutamyl-3-aminopropiononitrile | cytosol_0 | 2.3.2.2 | ACZ81_RS01825 or ACZ81_RS11015 or ACZ81_RS02395 | -
(5-Glutamyl)-peptide:amino-acid 5-glutamyltransferase | L-Glutamate + L-3-Cyanoalanine <=> H2O + gamma-Glutamyl-beta-cyanoalanine | cytosol_0 | 2.3.2.2 | ACZ81_RS02395 or ACZ81_RS11015 or ACZ81_RS01825 | -
Prunasin beta D glucohydrolase | H2O + (R)-Prunasin <=> D-Glucose + Mandelonitrile | cytosol_0 | 3.2.1.118 | ACZ81_RS18575 or ACZ81_RS18565 or ACZ81_RS19780 | -
amygdalin beta-glucosidase | D-Glucose + (R)-Prunasin <=> H2O + (R)-Amygdalin | cytosol_0 | 3.2.1.117 | ACZ81_RS18565 or ACZ81_RS18575 or ACZ81_RS19780 | -

Genes: ACZ81_RS01825, ACZ81_RS11015, ACZ81_RS02395, ACZ81_RS18575, ACZ81_RS18565, ACZ81_RS19780